SRR22360839_bin.14 (ParkinsonLab/Chicken_microbiome): purine ribonucleosides degradation
Organism: an organism or community that the file does not name
11 reactions and 2 genes.

- Phosphate + Adenosine <=> Adenine + Ribose 1-phosphate in the cytosol. Adenosine:phosphate alpha-D-ribosyltransferase (EC 2.4.2.1), encoded by k141_82965_117_806. KEGG R01561; MetaNetX MNXR103343.
- Phosphate + Deoxyadenosine <=> Adenine + deoxyribose-1-phosphate in the cytosol. Deoxyadenosine:orthophosphate ribosyltransferase (EC 2.4.2.1), encoded by k141_82965_117_806. KEGG R02557; MetaNetX MNXR103344.
- Phosphate + Deoxyguanosine <=> Guanine + deoxyribose-1-phosphate in the cytosol. Deoxyguanosine:orthophosphate ribosyltransferase (EC 2.4.2.1), encoded by k141_82965_117_806 or k141_83638_69_890. KEGG R01969; MetaNetX MNXR103346.
- Phosphate + Guanosine <=> Guanine + Ribose 1-phosphate in the cytosol. guanosine:phosphate alpha-D-ribosyltransferase (EC 2.4.2.1), encoded by k141_82965_117_806. KEGG R02147; MetaNetX MNXR103345.
- Phosphate + Inosine <=> Ribose 1-phosphate + HYXN in the cytosol. inosine:phosphate alpha-D-ribosyltransferase (EC 2.4.2.1), encoded by k141_82965_117_806. KEGG R01863; MetaNetX MNXR103347.
- Phosphate + Deoxyinosine <=> deoxyribose-1-phosphate + HYXN in the cytosol. Deoxyinosine:orthophosphate ribosyltransferase (EC 2.4.2.1), encoded by k141_82965_117_806 or k141_83638_69_890. KEGG R02748; MetaNetX MNXR103348.
- Phosphate + Deoxyuridine <=> Uracil + deoxyribose-1-phosphate in the cytosol. deoxyuridine:orthophosphate 2-deoxy-D-ribosyltransferase (EC 2.4.2.1), encoded by k141_82965_117_806 or k141_83638_69_890. KEGG R02484; MetaNetX MNXR97818.
- Phosphate + Nebularine <=> Ribose 1-phosphate + Purine in the cytosol. purine-nucleoside:phosphate ribosyltransferase (EC 2.4.2.1), encoded by k141_82965_117_806. KEGG R08368; MetaNetX MNXR103350.
- Phosphate + N-Ribosylnicotinamide => H+ + Ribose 1-phosphate + Nicotinamide in the cytosol. N-Ribosylnicotinamide:orthophosphate ribosyltransferase (EC 2.4.2.1), encoded by k141_82965_117_806. KEGG R02294; MetaNetX MNXR103048.
- Phosphate + Nicotinate D-ribonucleoside => H+ + Ribose 1-phosphate + Niacin in the cytosol. Nicotinate D-ribonucleoside:orthophosphate ribosyltransferase (EC 2.4.2.1), encoded by k141_82965_117_806. KEGG R02295; MetaNetX MNXR102011.
- Phosphate + Xanthosine => Ribose 1-phosphate + XAN in the cytosol. Xanthosine:orthophosphate ribosyltransferase (EC 2.4.2.1), encoded by k141_82965_117_806. KEGG R02297; MetaNetX MNXR103349.